bin10.mdl (vicru93/Community-scale-metabolic-modelling-in-AD): Fructose and mannose metabolism
Organism: an organism or community that the file does not name
5 reactions and 10 genes.
The model file names no subsystems; reactions are grouped by the subsystem or pathway that their identifiers have in BiGG, VMH, KEGG or MetaCyc, so a group may be only a fragment of its pathway.

1. GDP-mannose 4,6-hydro-lyase (GDP-4-dehydro-6-deoxy-D-mannose-forming), EC 4.2.1.47
   GDP-mannose → H2O + GDP-4-dehydro-D-rhamnose  (cytosol)
   Genes: g_Roseburia_Cs_.CDS.2380 and g_Roseburia_Cs_.CDS.2380_mRNA

2. GDP-L-fucose:NADP+ 4-oxidoreductase (3,5-epimerizing), EC 1.1.1.271
   NADP + GDP-L-fucose ⇌ NADPH + H+ + GDP-4-dehydro-D-rhamnose  (cytosol)
   Genes: g_Roseburia_Cs_.CDS.1287_mRNA and g_Roseburia_Cs_.CDS.1287

3. ATP:D-fructose-1-phosphate 6-phosphotransferase, EC 2.7.1.56
   ATP + D-fructose-1-phosphate → ADP + H+ + D-fructose-1,6-bisphosphate  (cytosol)
   Genes: g_Roseburia_Cs_.CDS.1701 and g_Roseburia_Cs_.CDS.1701_mRNA

4. D-Fructose 1-phosphate D-glyceraldehyde-3-phosphate-lyase, EC 4.1.2.13
   D-fructose-1-phosphate ⇌ Glycerone-phosphate + D-Glyceraldehyde  (cytosol)
   Genes: g_Roseburia_Cs_.CDS.1020_mRNA and g_Roseburia_Cs_.CDS.1020

5. D-Mannose 6-phosphate 1,6-phosphomutase, EC 5.4.2.8
   D-mannose-6-phosphate ⇌ D-Mannose1-phosphate  (cytosol)
   Genes: g_Roseburia_Cs_.CDS.1289_mRNA and g_Roseburia_Cs_.CDS.1289

Genes: g_Roseburia_Cs_.CDS.2380, g_Roseburia_Cs_.CDS.2380_mRNA, g_Roseburia_Cs_.CDS.1701, g_Roseburia_Cs_.CDS.1701_mRNA, g_Roseburia_Cs_.CDS.1020_mRNA, g_Roseburia_Cs_.CDS.1020, g_Roseburia_Cs_.CDS.1287_mRNA, g_Roseburia_Cs_.CDS.1287, g_Roseburia_Cs_.CDS.1289_mRNA, g_Roseburia_Cs_.CDS.1289